One subsystem of 1527607.0 (lanl/friendlyNets), a genome-scale metabolic model of Oryzisolibacter propanilivorax: 12 reactions and 13 genes.
The model file names no subsystems; reactions are grouped by the subsystem or pathway that their identifiers have in BiGG, VMH, KEGG or MetaCyc, so a group may be only a fragment of its pathway.

reaction | equation | compartment | EC | gene rule | PMID
Nicotinamide ribonucleotide phosphohydrolase | Nicotinamide ribonucleotide + H2O → N-Ribosylnicotinamide + Phosphate | cytosol | 3.1.3.5 | SDM69775.1 or SDM28723.1 or SDM44965.1 | -
Nicotinamide-D-ribonucleotide amidohydrolase | H2O + Nicotinamide ribonucleotide ⇌ NH3 + Nicotinate ribonucleotide | cytosol | 3.5.1.42 | SDM73957.1 | -
Nicotinate D-ribonucleotide phosphohydrolase | Nicotinate ribonucleotide + H2O → Nicotinate D-ribonucleoside + Phosphate | cytosol | 3.1.3.5 | SDM69775.1 or SDM28723.1 or SDM44965.1 | -
Nicotinate D-ribonucleotide:diphosphate phosphoribosyltransferase | PPi + Nicotinate ribonucleotide ⇌ PRPP + Niacin | cytosol | 2.4.2.11 | SDL92658.1 | -
Nicotinate-nucleotide:pyrophosphate phosphoribosyltransferase (carboxylating) | H+ + PRPP + Quinolinate → CO2 + PPi + Nicotinate ribonucleotide | cytosol | 2.4.2.19 | SDM23037.1 | -
nicotinic acid mononucleotide pyrophosphorylase | Niacin + H2O + ATP + PRPP → ADP + Phosphate + PPi + H+ + Nicotinate ribonucleotide | cytosol | 2.4.2.11, 6.3.4.21 | SDL92658.1 | -
ATP:nicotinamide-nucleotide adenylyltransferase | ATP + Nicotinamide ribonucleotide → NAD + PPi | cytosol | 2.7.7.1, 2.7.7.18 | SDM70121.1 | -
NADPH:NAD+ oxidoreductase (B-specific) | NAD + NADPH ⇌ NADH + NADP | cytosol | 1.6.1.1, 1.6.1.2, 1.6.1.3 | SDM07561.1 or SDM07542.1 or SDM07542.1 | -
ATP:NAD+ 2'-phosphotransferase | ATP + NAD → NADP + ADP + H+ | cytosol | 2.7.1.23 | SDM20385.1 | -
L-aspartate:oxygen oxidoreductase | O2 + L-Aspartate → H2O2 + H+ + Iminoaspartate | cytosol | 1.4.3.16 | SDM22187.1 | -
glycerone phosphate:iminosuccinate alkyltransferase (cyclizing) | Iminoaspartate + Glycerone-phosphate → Quinolinate + 2 H2O + Phosphate | cytosol | 2.5.1.72 | SDM23022.1 | -
deamido-NAD+:ammonia ligase (AMP-forming) | Deamido-NAD + ATP + NH3 → NAD + PPi + AMP + 2 H+ | cytosol | 6.3.1.5, 6.3.5.1 | SDM70147.1 | -

Subsystem: Nicotinate and nicotinamide metabolism